# Butanoate metabolism - Yersinia enterocolitica subsp. enterocolitica 8081 (serotype 0:8)
KEGG pathway yen00650
Organism: Yersinia enterocolitica subsp. enterocolitica 8081 (serotype 0:8) (Prokaryotes > Bacteria > Enterobacteria > Yersinia)
Derived from the reference map by orthology, which does not show that the pathway is active here.
Class: Metabolism > Carbohydrate metabolism

## GABA (gamma-Aminobutyrate) shunt (module M00027, partly present)
(1) L-Glutamate => 4-Aminobutanoate. L-Glutamate <=> 4-Aminobutanoate + CO2 (R00261, EC 4.1.1.15). Catalysed by glutamate decarboxylase: gadA (YE3693).
(2) 4-Aminobutanoate <=> Succinate semialdehyde. Reaction R01648 or R10178. No gene is listed for this step.
(3) Succinate semialdehyde => Succinate. Succinate semialdehyde + NAD+ + H2O <=> Succinate + NADH + H+ (R00713, EC 1.2.1.16). Catalysed by succinate-semialdehyde dehydrogenase / glutarate-semialdehyde dehydrogenase: gabD (YE3793). Alternatively: Succinate semialdehyde + NADP+ + H2O <=> Succinate + NADPH + H+ (R00714, EC 1.2.1.16, 1.2.1.79). Catalysed by succinate-semialdehyde dehydrogenase / glutarate-semialdehyde dehydrogenase: gabD.

## Further reactions
* Succinate <=> Fumarate. Quinone + Succinate <=> Hydroquinone + Fumarate (R02164, EC 1.3.5.1). Catalysed by succinate dehydrogenase flavoprotein subunit: sdhA (YE2946); succinate dehydrogenase iron-sulfur subunit: sdhB (YE2945); succinate dehydrogenase cytochrome b subunit: sdhC (YE2948); succinate dehydrogenase membrane anchor subunit: sdhD (YE2947); succinate dehydrogenase flavoprotein subunit: frdA (YE0364); succinate dehydrogenase iron-sulfur subunit: frdB (YE0363); succinate dehydrogenase subunit C: frdC (YE0362); succinate dehydrogenase subunit D: frdD (YE0361).
* Pyruvate => Acetyl-CoA. Acetyl-CoA + Formate <=> CoA + Pyruvate (R00212, EC 2.3.1.54). Catalysed by formate C-acetyltransferase: tdcE (YE0339), pflB (YE1532).
* Pyruvate => (S)-2-Acetolactate. (S)-2-Acetolactate + CO2 <=> 2 Pyruvate (R00226, EC 2.2.1.6). Catalysed by acetolactate synthase I/II/III large subunit: ilvG (YE0148), ilvI (YE0658), ilvB (YE2060), budB (YE4017); acetolactate synthase I/III small subunit: ilvH (YE0659), ilvN (YE2061); acetolactate synthase II small subunit: ilvM (YE0149).
* (S)-2-Acetolactate => (R)-Acetoin. (S)-2-Acetolactate <=> (R)-Acetoin + CO2 (R02948, EC 4.1.1.5). Catalysed by acetolactate decarboxylase: budA (YE4016).
* Pyruvate => Acetyl-CoA. 2 Reduced ferredoxin + Acetyl-CoA + CO2 + 2 H+ <=> 2 Oxidized ferredoxin + Pyruvate + CoA (R01196, EC 1.2.7.1). Catalysed by pyruvate-ferredoxin/flavodoxin oxidoreductase: nifJ (YE2102).
* Butanal => Butanoyl-CoA. Butanal + CoA + NAD+ <=> Butanoyl-CoA + NADH + H+ (R01172, EC 1.2.1.10). Catalysed by acetaldehyde dehydrogenase / alcohol dehydrogenase: adhE (YE2238).
* Crotonoyl-CoA => Butanoyl-CoA. Butanoyl-CoA + NAD+ <=> Crotonoyl-CoA + NADH + H+ (R01171, EC 1.3.1.44). Catalysed by enoyl-[acyl-carrier protein] reductase / trans-2-enoyl-CoA reductase (NAD+): YE4179.
* Crotonoyl-CoA <=> (S)-3-Hydroxybutanoyl-CoA. (S)-3-Hydroxybutanoyl-CoA <=> Crotonoyl-CoA + H2O (R03026, EC 4.2.1.17). Catalysed by 3-hydroxyacyl-CoA dehydrogenase / enoyl-CoA hydratase / 3-hydroxybutyryl-CoA epimerase: faoA (YE1277); 3-hydroxyacyl-CoA dehydrogenase / enoyl-CoA hydratase / 3-hydroxybutyryl-CoA epimerase / enoyl-CoA isomerase: fadB (YE0268).
* (S)-3-Hydroxybutanoyl-CoA <=> Acetoacetyl-CoA. (S)-3-Hydroxybutanoyl-CoA + NAD+ <=> Acetoacetyl-CoA + NADH + H+ (R01975, EC 1.1.1.35). Catalysed by 3-hydroxyacyl-CoA dehydrogenase / enoyl-CoA hydratase / 3-hydroxybutyryl-CoA epimerase: faoA; 3-hydroxyacyl-CoA dehydrogenase / enoyl-CoA hydratase / 3-hydroxybutyryl-CoA epimerase / enoyl-CoA isomerase: fadB.
* (S)-3-Hydroxybutanoyl-CoA <=> (R)-3-Hydroxybutanoyl-CoA (R03276, EC 5.1.2.3). Catalysed by 3-hydroxyacyl-CoA dehydrogenase / enoyl-CoA hydratase / 3-hydroxybutyryl-CoA epimerase: faoA; 3-hydroxyacyl-CoA dehydrogenase / enoyl-CoA hydratase / 3-hydroxybutyryl-CoA epimerase / enoyl-CoA isomerase: fadB.

## Compounds on the reference map, across all species
Pyruvate; Acetyl-CoA; L-Glutamate; 2-Oxoglutarate; Succinate; Succinyl-CoA; Fumarate; Methanol; Butanoyl-CoA; Acetoacetate; Acetone; Succinate semialdehyde; Butanoic acid; Acetoacetyl-CoA; 4-Aminobutanoate; (S)-3-Hydroxy-3-methylglutaryl-CoA; (R)-Malate; Diacetyl; (R)-Acetoin; Crotonoyl-CoA; 4-Hydroxybutanoic acid; (R)-3-Hydroxybutanoate; (S)-3-Hydroxybutanoyl-CoA; Maleic acid; Butanal; (S)-Acetoin; Propan-2-ol; Vinylacetyl-CoA; Glutaconyl-1-CoA; Butanoylphosphate; 2-Hydroxyglutarate; (R,R)-Butane-2,3-diol; (S,S)-Butane-2,3-diol; 2-Hydroxyglutaryl-CoA; (R)-3-Hydroxybutanoyl-CoA; (R)-3-((R)-3-Hydroxybutanoyloxy)butanoate; (S)-2-Acetolactate; 1-Butanol; Poly-beta-hydroxybutyrate; 3-Butynoate; 3-Butyn-1-al; 3-Butyn-1-ol; 4-Hydroxybutyryl-CoA; Methyl acetate; meso-2,3-Butanediol; Propane; Butane

## Related pathways
* Glycolysis / Gluconeogenesis; Citrate cycle (TCA cycle); Alanine, aspartate and glutamate metabolism; Arginine and proline metabolism; Pyruvate metabolism; Vitamin B6 metabolism
